One subsystem of AGORA2 Escherichia coli O157 H7 str EC4191, a genome-scale metabolic model of Escherichia coli O157 H7 str EC4191, version 2.01: 14 reactions and 13 genes.

1. 3,4-Dihydroxy-2-butanone-4-phosphate synthase, EC 4.1.99.12
   D-ribulose 5-phosphate(2-) => 3,4-dihydroxy-2-butanone 4-phosphate + Formate + proton  (cytosol)
   Genes: 702434.4.851_6.peg
   MetaNetX MNXR26412

2. riboflavin synthase, EC 2.5.1.9
   4-(1-D-Ribitylamino)-5-aminouracil + 3,4-dihydroxy-2-butanone 4-phosphate => 6,7-Dimethyl-8-(1-D-ribityl)lumazine + 2 Water + hydrogenphosphate  (cytosol)
   Genes: 702434.4.1642_8.peg
   MetaNetX MNXR82301

3. riboflavin synthase, EC 2.5.1.9
   2 6,7-Dimethyl-8-(1-D-ribityl)lumazine => 4-(1-D-Ribitylamino)-5-aminouracil + Riboflavin  (cytosol)
   Genes: 702434.4.4356_10.peg
   MetaNetX MNXR84099

4. Riboflavin Kinase, EC 2.7.1.26
   ATP + Riboflavin => ADP + FMN + proton  (cytosol)
   Genes: 702434.4.2434_19_17.peg
   KEGG R00549; MetaNetX MNXR103429

5. FMN Adenylyltransferase, EC 2.7.7.2
   ATP + FMN + proton => Flavin adenine dinucleotide oxidized + Diphosphate  (cytosol)
   Genes: 702434.4.2434_19_17.peg
   Rhea 17240; KEGG R00161; MetaNetX MNXR95501

6. FMN reductase, EC 1.5.1.29
   FMN + proton + Nicotinamide adenine dinucleotide - reduced => Reduced FMN + Nicotinamide adenine dinucleotide  (cytosol)
   Genes: EC4191_RS0109065
   MetaNetX MNXR69003

7. diaminohydroxyphosphoribosylaminopryrimidine deaminase (25drapp), EC 3.5.4.26
   2,5-Diamino-6-(ribosylamino)-4-(3H)-pyrimidinone 5-phosphate + Water + proton => 5-Amino-6-(5-phosphoribosylamino)uracil + Ammonium  (cytosol)
   Genes: 702434.4.1641_2_5.peg

8. 5-amino-6-(5-phosphoribosylamino)uracil reductase, EC 1.1.1.193
   5-Amino-6-(5-phosphoribosylamino)uracil + proton + Nicotinamide adenine dinucleotide phosphate - reduced => 5-Amino-6-(5-phosphoribitylamino)uracil + Nicotinamide adenine dinucleotide phosphate  (cytosol)
   Genes: 702434.4.1641_2_5.peg
   MetaNetX MNXR745

9. pyrimidine phosphatase, EC 3.1.3.-
   5-Amino-6-(5-phosphoribitylamino)uracil + Water => 4-(1-D-Ribitylamino)-5-aminouracil + hydrogenphosphate  (cytosol)
   MetaNetX MNXR4352

10. Ferroxidase, EC 1.16.3.1
   4 Fe2+ + 4 proton + O2 => 4 Fe3+ + 2 Water  (cytosol)
   Genes: EC4191_RS0109730
   MetaNetX MNXR2250

11. GTP cyclohydrolase II, EC 3.5.4.25
   GTP + 3 Water => 2,5-Diamino-6-hydroxy-4-(5-phosphoribosylamino)-pyrimidine + Formate + 2 proton + Diphosphate  (cytosol)
   Genes: 702434.4.163.peg
   MetaNetX MNXR2835

12. diaminohydroxyphosphoribosylaminopyrimidine deaminase, EC 3.5.4.26
   2,5-Diamino-6-hydroxy-4-(5-phosphoribosylamino)-pyrimidine + Water + proton => 5-Amino-6-(5-phosphoribosylamino)uracil + Ammonium  (cytosol)
   Genes: EC4191_RS0108215 and EC4191_RS0108215
   MetaNetX MNXR82287

13. GTP diphosphokinase, EC 2.7.6.5
   ATP + GTP => AMP + Guanosine 3-diphosphate 5-triphosphate + proton  (cytosol)
   Genes: EC4191_RS0114010 or EC4191_RS0110850
   MetaNetX MNXR69192

14. 5-Nucleotidase (dTMP), EC 3.1.3.35, 3.1.3.5, 3.1.3.89
   Water + NMN => hydrogenphosphate + N-Ribosylnicotinamide  (cytosol)
   Genes: EC4191_RS0108555 or EC4191_RS0115270
   MetaNetX MNXR15016

Subsystem: Vitamin B2 metabolism